Burkholderia.gladioli_14_model (LanCong07/maize): Citric Acid Cycle
Organism: Burkholderia gladioli
7 reactions and 6 genes.
The model file names no subsystems; reactions are grouped by the subsystem or pathway that their identifiers have in BiGG, VMH, KEGG or MetaCyc, so a group may be only a fragment of its pathway.

1. Aconitate hydratase, EC 4.2.1.3
   Citrate ⇌ Isocitrate  (cytosol)
   Genes: bin3_fa_23 or bin3_fa_53
   Rhea 10336, 10337; KEGG R01324; MetaNetX MNXR95384

2. Aconitase (half-reaction B, Isocitrate hydro-lyase), EC 4.2.1.3
   Cis-Aconitate + H2O ⇌ Isocitrate  (cytosol)
   Genes: bin3_fa_53
   Rhea 22144, 22145; KEGG R01900; MetaNetX MNXR95387

3. Isocitrate dehydrogenase (NADP), EC 1.1.1.42
   Isocitrate + NADP+ ⇌ 2-Oxoglutarate + CO2 + NADPH  (cytosol)
   Genes: bin3_fa_36
   Rhea 19629, 19630; KEGG R00267; MetaNetX MNXR100781

4. 2-Oxogluterate dehydrogenase, EC 1.2.1.52, 1.2.4.2, 1.8.1.4, 2.3.1.61
   2-Oxoglutarate + CoA + NAD+ → CO2 + NADH + Succinyl-CoA  (cytosol)
   Genes: bin3_fa_31
   Rhea 27786, 27787; KEGG R08549; MetaNetX MNXR95655

5. Succinyl-CoA synthetase (ADP-forming), EC 6.2.1.5
   ATP + CoA + Succinate ⇌ ADP + Phosphate + Succinyl-CoA  (cytosol)
   Rhea 17661, 17662; KEGG R00405; MetaNetX MNXR104635

6. Aconitase (half-reaction A, Citrate hydro-lyase), EC 4.2.1.3
   Citrate ⇌ Cis-Aconitate + H2O  (cytosol)
   Genes: bin3_fa_53
   Rhea 10228, 10229; KEGG R01325; MetaNetX MNXR95386

7. Fumarase, EC 4.2.1.2
   Fumarate + H2O ⇌ L-Malate  (cytosol)
   Genes: bin3_fa_55 or bin3_fa_71
   Rhea 12460, 12461; KEGG R01082; MetaNetX MNXR99705

Genes: bin3_fa_23, bin3_fa_53, bin3_fa_31, bin3_fa_55, bin3_fa_71, bin3_fa_36